Cysteine and methionine metabolism in Lacticaseibacillus rhamnosus
Subsystem of Lactobacillus rhamnosus strain Lr032 (Tjmoutinho/Lactobacillus), a genome-scale metabolic model of Lacticaseibacillus rhamnosus. It holds 7 reactions and 15 genes.
The model file names no subsystems; reactions are grouped by the subsystem or pathway that their identifiers have in BiGG, VMH, KEGG or MetaCyc, so a group may be only a fragment of its pathway.

reaction | equation | compartment | EC | gene rule | PMID
rxn03052_c: 5-Methyltetrahydropteroyltri-L-glutamate:L-homocysteine S-methyltransferase | Homocysteine + 5-Methyltetrahydropteroyltri-L-glutamate <-> L-Methionine + Tetrahydropteroyltri-L-glutamate | cytosol | 2.1.1.14 | 47715__SBML_DOTaSBML_DOT__peg_._983 | -
rxn00126_c: ATP:L-methionine S-adenosyltransferase | H2O + ATP + L-Methionine -> Phosphate + PPi + S-Adenosyl-L-methionine + H+ | cytosol | 2.5.1.6 | 47715__SBML_DOTaSBML_DOT__peg_._393 or 47715__SBML_DOTaSBML_DOT__peg_._396 | -
rxn05108_c: 2-keto-4-methylthiobutyrate transamination | L-Glutamate + 4-methylthio 2-oxobutyrate <-> 2-Oxoglutarate + L-Methionine | cytosol | 2.6.1.5, 2.6.1.57 | 47715__SBML_DOTaSBML_DOT__peg_._1334 | -
rxn02228_c: 3-Mercaptolactate:NAD+ oxidoreductase | NAD + 3-Mercaptolactate <-> NADH + H+ + Mercaptopyruvate | cytosol | 1.1.1.27 | 47715__SBML_DOTaSBML_DOT__peg_._2124 or 47715__SBML_DOTaSBML_DOT__peg_._2242 or 47715__SBML_DOTaSBML_DOT__peg_._2509 or 47715__SBML_DOTaSBML_DOT__peg_._325 or 47715__SBML_DOTaSBML_DOT__peg_._696 | -
rxn01304_c: Succinyl-CoA:L-homoserine O-succinyltransferase | Succinyl-CoA + L-Homoserine -> CoA + O-Succinyl-L-homoserine | cytosol | 2.3.1.46 | 47715__SBML_DOTaSBML_DOT__peg_._1115 | -
rxn00649_c: O3-acetyl-L-serine:hydrogen-sulfide 2-amino-2-carboxyethyltransferase | H2S + O-Acetyl-L-serine -> Acetate + L-Cysteine | cytosol | 2.5.1.47, 2.5.1.65 | 47715__SBML_DOTaSBML_DOT__peg_._1116 | -
rxn00566_c: L-Cysteine hydrogen-sulfide-lyase (deaminating; pyruvate-forming) | H2O + L-Cysteine -> NH3 + Pyruvate + H+ + H2S | cytosol | 4.1.99.1, 4.4.1.1, 4.4.1.28 | 47715__SBML_DOTaSBML_DOT__peg_._2578 or (47715__SBML_DOTaSBML_DOT__peg_._2990 or 47715__SBML_DOTaSBML_DOT__peg_._2991 or 47715__SBML_DOTaSBML_DOT__peg_._553) | -